One subsystem of iCV675 (Cecilio8422/iHol_GSMM), a genome-scale metabolic model of an organism or community that the file does not name: 6 reactions and 6 genes.

1. glutaminase, EC 3.5.1.2
   L-Glutamine + H2O => L-Glutamate + Ammonium  (d)
   Genes: RBRH_03698

2. glutamate synthase (NADPH), EC 1.4.1.13
   2-Oxoglutarate + L-Glutamine + H+ + NADPH => 2 L-Glutamate + NADP+  (boundary)
   Genes: RBRH_02313 and RBRH_02312

3. glutamate dehydrogenase [NAD(P)+], EC 1.4.1.3
   L-Glutamate + H2O + NADP+ <=> 2-Oxoglutarate + H+ + NADPH + Ammonium  (boundary)
   Genes: RBRH_02080

4. glutamate dehydrogenase [NAD(P)+], EC 1.4.1.3
   L-Glutamate + H2O + NAD+ <=> 2-Oxoglutarate + H+ + NADH + Ammonium  (boundary)
   Genes: RBRH_02080

5. glutamine synthetase, EC 6.3.1.2
   ATP + L-Glutamate + Ammonium => ADP + L-Glutamine + H+ + Phosphate  (boundary)
   Genes: RBRH_03799

6. glutaminase, EC 3.5.1.2
   L-Glutamine + H2O => L-Glutamate + Ammonium  (boundary)
   Genes: RBRH_01492

Genes: RBRH_02313, RBRH_02312, RBRH_02080, RBRH_03698, RBRH_01492, RBRH_03799

Subsystem: Glutamate Metabolism